One subsystem of Path2Models BMID000000142448, a genome-scale metabolic model of Mycobacterium tuberculosis (strain ATCC 35801 / TMC 107 / Erdman): 27 reactions and 25 genes.
The model assigns no subsystems; reactions are grouped by the KEGG pathway of their KEGG reaction, so a group may be only a fragment of its pathway. Arrows are two-way because the pipeline did not curate directions.

1. 5-phosphoribosylamine:diphosphate phospho-alpha-D-ribosyltransferase (glutamate-amidating), EC 2.4.2.14
   H2O + L-glutamine zwitterion + 5-phosphoribosyl diphosphate <=> diphosphate(3-) + 5-phosphonato-D-ribosylaminium(1-) + L-glutamate  (intracellular)
   Genes: ERDMAN_0892

2. hydrogen-carbonate:L-glutamine amido-ligase (ADP-forming, carbamate-phosphorylating), EC 6.3.5.5
   H2O + 2 ATP + L-glutamine zwitterion + bicarbonate <=> 2 H(+) + carbamoyl phosphate(2-) + 2 ADP + L-glutamate + phosphate  (intracellular)
   Genes: ERDMAN_1541 or ERDMAN_1542

3. carbamoyl-phosphate:L-aspartate carbamoyltransferase, EC 2.1.3.2
   H(+) + N-carbamoyl-L-aspartate(2-) + phosphate <=> carbamoyl phosphate(2-) + L-aspartate(1-)  (intracellular)
   Genes: ERDMAN_1538

4. IMP:L-aspartate ligase (GDP-forming), EC 6.3.4.4
   H(+) + IMP(2-) + L-aspartate(1-) + GTP <=> 2 H(+) + GDP(2-) + N(6)-(1,2-dicarboxylatoethyl)-AMP(4-) + phosphate  (intracellular)
   Genes: ERDMAN_0397

5. N6-(1,2-dicarboxyethyl)AMP AMP-lyase (fumarate-forming), EC 4.3.2.2
   AMP + fumarate(2-) <=> N(6)-(1,2-dicarboxylatoethyl)-AMP(4-)  (intracellular)
   Genes: ERDMAN_0859

6. L-aspartate:L-glutamine amido-ligase (AMP-forming), EC 6.3.5.4
   H2O + ATP + L-glutamine zwitterion + L-aspartate(1-) <=> H(+) + diphosphate(3-) + AMP + L-asparagine zwitterion + L-glutamate  (intracellular)
   Genes: ERDMAN_2419 or ERDMAN_1714 or ERDMAN_4232 or ERDMAN_4233

7. L-Asparagine amidohydrolase, EC 3.5.1.1, 3.5.1.38, 3.5.5.4
   NH4(+) + L-aspartate(1-) <=> L-asparagine zwitterion + H2O  (intracellular)
   Genes: ERDMAN_1714 or ERDMAN_2419

8. L-aspartate:ammonia ligase (AMP-forming), EC 6.3.1.1, 6.3.5.4
   H(+) + diphosphate(3-) + AMP + L-asparagine zwitterion <=> NH4(+) + ATP + L-aspartate(1-)  (intracellular)
   Genes: ERDMAN_1714 or ERDMAN_2419

9. L-Aspartic acid:oxygen oxidoreductase (deaminating), EC 1.4.3.15, 1.4.3.16, 1.4.3.2
   H2O + dioxygen + L-aspartate(1-) <=> NH4(+) + hydrogen peroxide + oxaloacetate  (intracellular)
   Genes: ERDMAN_1755

10. L-Alanine:NAD+ oxidoreductase (deaminating), EC 1.4.1.1
   H2O + L-alanine zwitterion + NAD(+) <=> H(+) + NADH(2-) + NH4(+) + pyruvate  (intracellular)
   Genes: ERDMAN_3046

11. Succinate-semialdehyde:NAD+ oxidoreductase, EC 1.2.1.16, 1.2.1.24
   2 H(+) + NADH(2-) + succinate(2-) <=> 4-oxobutanoate + H2O + NAD(+)  (intracellular)
   Genes: ERDMAN_0262 or ERDMAN_1905

12. L-glutamate:NAD+ oxidoreductase (transaminating), EC 1.4.1.14
   H(+) + NADH(2-) + 2-oxoglutarate + L-glutamine zwitterion <=> NAD(+) + 2 L-glutamate  (intracellular)
   Genes: ERDMAN_4232 or ERDMAN_4233 or ERDMAN_2724 or ERDMAN_2419

13. L-Glutamate:NADP+ oxidoreductase (transaminating), EC 1.4.1.13
   H(+) + 2-oxoglutarate + L-glutamine zwitterion + NADPH <=> NADP(+) + 2 L-glutamate  (intracellular)
   Genes: ERDMAN_4232 or ERDMAN_4233 or ERDMAN_2724 or ERDMAN_2419

14. L-glutamate:NAD+ oxidoreductase (deaminating), EC 1.4.1.2, 1.4.1.3, 1.4.1.4
   H2O + NAD(+) + L-glutamate <=> H(+) + NADH(2-) + NH4(+) + 2-oxoglutarate  (intracellular)
   Genes: ERDMAN_2724 or ERDMAN_4232 or ERDMAN_4233

15. L-Glutamate:NADP+ oxidoreductase (deaminating), EC 1.4.1.13, 1.4.1.2, 1.4.1.3, 1.4.1.4
   H2O + NADP(+) + L-glutamate <=> H(+) + NH4(+) + 2-oxoglutarate + NADPH  (intracellular)
   Genes: ERDMAN_2724 or ERDMAN_4232 or ERDMAN_4233

16. L-Alanine:2-oxoglutarate aminotransferase, EC 2.6.1.2
   pyruvate + L-glutamate <=> 2-oxoglutarate + L-alanine zwitterion  (intracellular)
   Genes: ERDMAN_3046

17. L-Alanine:glyoxylate aminotransferase, EC 2.6.1.44
   pyruvate + glycine <=> L-alanine zwitterion + glyoxylate  (intracellular)
   Genes: ERDMAN_3046

18. L-alanine:oxaloacetate aminotransferase, EC 2.6.1.12
   pyruvate + L-aspartate(1-) <=> L-alanine zwitterion + oxaloacetate  (intracellular)
   Genes: ERDMAN_3046

19. L-Glutamate:ammonia ligase (ADP-forming), EC 6.3.1.2
   H(+) + L-glutamine zwitterion + ADP + phosphate <=> NH4(+) + ATP + L-glutamate  (intracellular)
   Genes: ERDMAN_2070 or ERDMAN_2439 or ERDMAN_2441 or ERDMAN_3137

20. L-glutamate 1-carboxy-lyase (4-aminobutanoate-forming), EC 4.1.1.15, 4.1.1.19
   H(+) + L-glutamate <=> CO(2) + 4-aminobutanoate  (intracellular)
   Genes: ERDMAN_3759

21. (S)-1-pyrroline-5-carboxylate:NAD+ oxidoreductase, EC 1.5.1.-, 1.5.1.12
   2 H2O + (S)-1-pyrroline-5-carboxylate + NAD(+) <=> H(+) + NADH(2-) + L-glutamate  (intracellular)
   Genes: ERDMAN_1329

22. (S)-1-pyrroline-5-carboxylate:NADP+ oxidoreductase, EC 1.5.1.12
   2 H2O + (S)-1-pyrroline-5-carboxylate + NADP(+) <=> H(+) + NADPH + L-glutamate  (intracellular)
   Genes: ERDMAN_1329

23. L-glutamine:D-fructose-6-phosphate isomerase (deaminating), EC 2.6.1.16
   L-glutamine zwitterion + beta-D-fructofuranose 6-phosphate(2-) <=> 2-ammonio-2-deoxy-D-glucopyranose 6-phosphate(1-) + L-glutamate  (intracellular)
   Genes: ERDMAN_3764 or ERDMAN_1291

24. L-Glutamine amidohydrolase, EC 1.4.1.13, 1.4.7.1, 3.5.1.2, 3.5.1.38, 4.3.3.6, 6.3.5.4, 6.3.5.5
   H2O + L-glutamine zwitterion <=> NH4(+) + L-glutamate  (intracellular)
   Genes: ERDMAN_2070 or ERDMAN_2439 or ERDMAN_2441 or ERDMAN_3137

25. Succinate-semialdehyde:NADP+ oxidoreductase, EC 1.2.1.16, 1.2.1.79
   2 H(+) + succinate(2-) + NADPH <=> 4-oxobutanoate + H2O + NADP(+)  (intracellular)
   Genes: ERDMAN_0262 or ERDMAN_1905

26. L-Citrulline:L-aspartate ligase (AMP-forming), EC 6.3.4.5
   H(+) + diphosphate(3-) + AMP + (N(omega)-L-arginino)succinate(1-) <=> L-citrulline zwitterion + ATP + L-aspartate(1-)  (intracellular)
   Genes: ERDMAN_1825

27. 2-(Nomega-L-arginino)succinate arginine-lyase (fumarate-forming), EC 4.3.2.1
   L-argininium(1+) + fumarate(2-) <=> (N(omega)-L-arginino)succinate(1-)  (intracellular)
   Genes: ERDMAN_1826

Subsystem: Alanine, aspartate and glutamate metabolism